One subsystem of Koduru2022 - Leuconostoc mesenteroides subsp. mesenteroides ATCC 8293 (saranicolesousa/Project), a genome-scale metabolic model of Leuconostoc mesenteroides subsp. mesenteroides ATCC 8293: 13 reactions and 13 genes.

reaction | equation | compartment | EC | gene rule | PMID
cyclopropane fatty acid synthase (c19) | S-Adenosyl-L-methionine + cis-octadec-9-enoyl- (n-C18:1) => S-Adenosyl-L-homocysteine + H+ + Sterculoyl ACP | cytoplasm | 2.1.1.79 | LEUM_RS03850 | -
Glycerophosphodiester phosphodiesterase (Glycerophosphoethanolamine) | sn-Glycero-3-phosphoethanolamine + H2O => Ethanolamine + Glycerol 3-phosphate + H+ | cytoplasm | 3.1.4.46 | LEUM_RS03615 or LEUM_RS03005 or LEUM_RS08280 | -
glycerol 3-phosphate acyltransferase (Exponential phase specific) | Glycerol 3-phosphate + 0.074 cis-hexadec-9-enoyl- (n-C16:1) + 0.085 Octadecanoyl-ACP (n-C18:0ACP) + 0.344 cis-octadec-9-enoyl- (n-C18:1) + 0.497 Palmitoyl-ACP (n-C16:0ACP) => acyl carrier protein + 0.001 L. mesenteroides Monoacylglycerol | cytoplasm | 2.3.1.15 | plsX or plsY | -
1-Acyl-glycerol-3-phosphate acyltransferase (Lb plantarum specific) | 0.001 L. mesenteroides Monoacylglycerol + 0.074 cis-hexadec-9-enoyl- (n-C16:1) + 0.085 Octadecanoyl-ACP (n-C18:0ACP) + 0.344 cis-octadec-9-enoyl- (n-C18:1) + 0.497 Palmitoyl-ACP (n-C16:0ACP) => acyl carrier protein + 0.001 L. mesenteroides Phophatidate | cytoplasm | 2.3.1.51 | LEUM_RS04885 or LEUM_RS05870 | -
Phosphatidate phosphatase | H2O + 0.001 L. mesenteroides Phophatidate => 0.001 L. mesenteroides Diacylglycerol + Phosphate | cytoplasm | 3.1.3.4 | LEUM_RS06550 | -
Diacylglycerol kinase | ATP + 0.001 L. mesenteroides Diacylglycerol => ADP + H+ + 0.001 L. mesenteroides Phophatidate | cytoplasm | 2.7.1.107 | LEUM_RS03795 or LEUM_RS07720 | -
Phosphatidylglycerol synthase LME | 0.001 cdp diacylglycerol + Glycerol 3-phosphate => Cytidine monophosphate + H+ + 0.001 Phosphatidylglycerophosphate (Ecoli) | cytoplasm | 2.7.8.5 | pgsA | -
Phosphatidylglycerol synthase LME | 0.001 CDP monoacylglycerol + Glycerol 3-phosphate => Cytidine monophosphate + H+ + 0.001 L. mesenteroides Lysophosphatidyl glycerol | cytoplasm | 2.7.8.5 | pgsA | -
Glycerophosphodiester phosphodiesterase (Glycerophosphoserine) | Glycerophosphoserine + H2O => Glycerol 3-phosphate + H+ + L-Serine | cytoplasm | 3.1.4.46 | LEUM_RS03615 or LEUM_RS08280 | -
Glycerophosphodiester phosphodiesterase (Glycerophosphoglycerol) | Glycerophosphoglycerol + H2O => Glycerol 3-phosphate + Glycerol + H+ | cytoplasm | 3.1.4.46 | LEUM_RS03615 or LEUM_RS08280 | -
Glycerophosphodiester phosphodiesterase (Glycerophosphoinositol) | sn Glycero 3 phospho 1 inositol + H2O => Glycerol 3-phosphate + H+ + myo-Inositol | cytoplasm | 3.1.4.46 | LEUM_RS03615 or LEUM_RS08280 | -
lysylphosphatidyl-glycerol synthetase | L-Lysine-tRNA (Lys) + 0.01 pg_LME => 0.01 lyspg_LME + tRNA(Lys) | cytoplasm | - | mprF | -
cyclopropane fatty acid synthase (n18:0) | cis Octadec 2 enoyl acyl carrier protein + S-Adenosyl-L-methionine => S-Adenosyl-L-homocysteine + cyclopropanoyl octadecanoyl acyl carrier protein + H+ | cytoplasm | 2.1.1.79 | LEUM_RS03850 | -

Subsystem: Glycerophospholipid Metabolism